EMBL GEMs Kingella oralis ATCC 51147: Valine, leucine, and isoleucine metabolism
Organism: Kingella oralis ATCC 51147
16 reactions and 11 genes.
The model file names no subsystems; reactions are grouped by the subsystem or pathway that their identifiers have in BiGG, VMH, KEGG or MetaCyc, so a group may be only a fragment of its pathway.

- H+ + 2 Pyruvate => (S)-2-Acetolactate + CO2 in the cytosol. Acetolactate synthase (EC 2.2.1.6), encoded by ilvB and ilvN.
- (R)-2,3-Dihydroxy-3-methylbutanoate + NADP+ <=> (S)-2-Acetolactate + H+ + NADPH in the cytosol. Ketol-acid reductoisomerase (2,3-dihydroxy-3-methylbutanoate) (EC 1.1.1.86), encoded by ilvC.
- (R)-2,3-Dihydroxy-3-methylbutanoate => 3-Methyl-2-oxobutanoate + H2O in the cytosol. Dihydroxy-acid dehydratase (2,3-dihydroxy-3-methylbutanoate) (EC 4.2.1.9), encoded by ilvD.
- 3-Methyl-2-oxobutanoate + Acetyl-CoA + H2O => 3-Carboxy-3-hydroxy-4-methylpentanoate + CoA + H+ in the cytosol. 2-isopropylmalate synthase (EC 2.3.3.13), encoded by H3L93_RS00680.
- 2-Isopropylmaleate + H2O <=> 3-Carboxy-3-hydroxy-4-methylpentanoate in the cytosol. 2-isopropylmalate hydratase (EC 4.2.1.33), encoded by leuC or (leuC and leuD).
- 2-Oxoglutarate + L-Valine <=> 3-Methyl-2-oxobutanoate + L-Glutamate in the cytosol. Valine transaminase (EC 2.6.1.6), encoded by ilvE.
- 2-Oxoglutarate + L-Isoleucine <=> (S)-3-Methyl-2-oxopentanoate + L-Glutamate in the cytosol. Isoleucine transaminase (EC 2.6.1.42), encoded by ilvE.
- 2-Oxoglutarate + L-Leucine <=> 4-Methyl-2-oxopentanoate + L-Glutamate in the cytosol. Leucine transaminase (EC 2.6.1.67), encoded by ilvE.
- 4-Methyl-2-oxopentanoate + L-Glutamate => 2-Oxoglutarate + L-Leucine in the cytosol. Leucine transaminase (irreversible) (EC 2.6.1.67), encoded by H3L93_RS05620.
- 3-Carboxy-2-hydroxy-4-methylpentanoate + NAD+ => 3-Carboxy-4-methyl-2-oxopentanoate + H+ + NADH in the cytosol. 3-isopropylmalate dehydrogenase (EC 1.1.1.85), encoded by leuB.
- 3-Carboxy-4-methyl-2-oxopentanoate + H+ => 4-Methyl-2-oxopentanoate + CO2 in the cytosol. 2-Oxo-4-methyl-3-carboxypentanoate decarboxylation (EC 1.1.1.85), spontaneous (no gene).
- 3-Carboxy-2-hydroxy-4-methylpentanoate <=> 2-Isopropylmaleate + H2O in the cytosol. 3-isopropylmalate dehydratase (EC 4.2.1.33), encoded by leuC or (leuC and leuD).
- L-Threonine => 2-Oxobutanoate + Ammonium in the cytosol. L-threonine deaminase (EC 4.3.1.19), encoded by ilvA.
- 2-Oxobutanoate + H+ + Pyruvate => (S)-2-Aceto-2-hydroxybutanoate + CO2 in the cytosol. 2-aceto-2-hydroxybutanoate synthase (EC 2.2.1.6), encoded by ilvB and ilvN.
- (S)-2-Aceto-2-hydroxybutanoate + H+ + NADPH <=> (R)-2,3-Dihydroxy-3-methylpentanoate + NADP+ in the cytosol. Ketol-acid reductoisomerase (2-Acetolactate) (EC 1.1.1.86), encoded by ilvC.
- (R)-2,3-Dihydroxy-3-methylpentanoate => (S)-3-Methyl-2-oxopentanoate + H2O in the cytosol. Dihydroxy-acid dehydratase (2,3-dihydroxy-3-methylpentanoate) (EC 4.2.1.9), encoded by ilvD.

Genes: ilvB, ilvN, ilvD, ilvE, leuB, leuC, leuD, H3L93_RS00680, ilvC, H3L93_RS05620, ilvA